A KEGG organism pathway
Organism: Bacillus thuringiensis MC28 (Prokaryotes > Bacteria > Bacilli > Bacillus)
Projected from a reference pathway through KEGG orthologs, so not all of it need apply to this organism.

Reaction sequence 1 (genes listed for only part of it):
1. Chorismate <=> Isochorismate (R01717, EC 5.4.4.2). Catalysed by isochorismate synthase: MC28_1575; menaquinone-specific isochorismate synthase: MC28_4146.
2. Isochorismate => 2-Succinyl-5-enolpyruvyl-6-hydroxy-3-cyclohexene-1-carboxylate. Isochorismate + 2-Oxoglutarate <=> 2-Succinyl-5-enolpyruvyl-6-hydroxy-3-cyclohexene-1-carboxylate + CO2 (R08165, EC 2.2.1.9). Catalysed by 2-succinyl-5-enolpyruvyl-6-hydroxy-3-cyclohexene-1-carboxylate synthase: menD (MC28_4145).
3. 2-Succinyl-5-enolpyruvyl-6-hydroxy-3-cyclohexene-1-carboxylate => (1R,6R)-6-Hydroxy-2-succinylcyclohexa-2,4-diene-1-carboxylate. Reaction R08166. No gene is listed for this step.
4. (1R,6R)-6-Hydroxy-2-succinylcyclohexa-2,4-diene-1-carboxylate => 2-Succinylbenzoate. 2-Succinylbenzoate + H2O <=> (1R,6R)-6-Hydroxy-2-succinylcyclohexa-2,4-diene-1-carboxylate (R04031, EC 4.2.1.113). Catalysed by o-succinylbenzoate synthase: MC28_4141.
5. 2-Succinylbenzoate => 2-Succinylbenzoyl-CoA. ATP + 2-Succinylbenzoate + CoA <=> AMP + Diphosphate + 2-Succinylbenzoyl-CoA (R04030, EC 6.2.1.26). Catalysed by o-succinylbenzoate---CoA ligase: menE (MC28_4142).
6. 2-Succinylbenzoyl-CoA <=> 1,4-Dihydroxy-2-naphthoyl-CoA. 2-Succinylbenzoyl-CoA <=> 1,4-Dihydroxy-2-naphthoyl-CoA + H2O (R07263, EC 4.1.3.36). Catalysed by naphthoate synthase: menB (MC28_4143).
7. 1,4-Dihydroxy-2-naphthoyl-CoA => 1,4-Dihydroxy-2-naphthoate. 1,4-Dihydroxy-2-naphthoyl-CoA + H2O <=> 1,4-Dihydroxy-2-naphthoate + CoA (R07262, EC 3.1.2.28). Catalysed by 1,4-dihydroxy-2-naphthoyl-CoA hydrolase: MC28_4184.
8. 1,4-Dihydroxy-2-naphthoate + all-trans-Polyprenyl diphosphate => Demethylmenaquinol. all-trans-Polyprenyl diphosphate + 1,4-Dihydroxy-2-naphthoate <=> Demethylmenaquinol + Diphosphate + CO2 (R10757, EC 2.5.1.74). Catalysed by 1,4-dihydroxy-2-naphthoate polyprenyltransferase: MC28_2322, MC28_4147.
9. Demethylmenaquinol => Menaquinol. Demethylmenaquinol + S-Adenosyl-L-methionine <=> Menaquinol + S-Adenosyl-L-homocysteine (R09736, EC 2.1.1.163). Catalysed by demethylmenaquinone methyltransferase / 2-methoxy-6-polyprenyl-1,4-benzoquinol methylase: ubiE (MC28_0747).

Further reactions:
* 2-Methoxy-6-all-trans-polyprenyl-1,4-benzoquinol => 5-Methoxy-2-methyl-3-(all-trans-polyprenyl)benzene-1,4-diol. S-Adenosyl-L-methionine + 2-Methoxy-6-all-trans-polyprenyl-1,4-benzoquinol <=> S-Adenosyl-L-homocysteine + 5-Methoxy-2-methyl-3-(all-trans-polyprenyl)benzene-1,4-diol (R09737, EC 2.1.1.201). Catalysed by demethylmenaquinone methyltransferase / 2-methoxy-6-polyprenyl-1,4-benzoquinol methylase: ubiE.
* Phylloquinone => Phylloquinol. Phylloquinone + NADH + H+ <=> Phylloquinol + NAD+ (R03816, EC 1.6.5.2). Catalysed by NAD(P)H dehydrogenase (quinone): MC28_4222, MC28_2441.
* Menaquinone => Menaquinol. Menaquinone + H+ + NADH <=> Menaquinol + NAD+ (R02964, EC 1.6.5.2). Catalysed by NAD(P)H dehydrogenase (quinone): MC28_4222, MC28_2441.
* 3-(4-Hydroxyphenyl)pyruvate => Homogentisate. 3-(4-Hydroxyphenyl)pyruvate + Oxygen <=> Homogentisate + CO2 (R02521, EC 1.13.11.27). Catalysed by 4-hydroxyphenylpyruvate dioxygenase: MC28_4929.
* 2-Polyprenyl-6-methoxy-1,4-benzoquinone + S-Adenosyl-L-methionine <=> 2-Polyprenyl-3-methyl-6-methoxy-1,4-benzoquinone + S-Adenosyl-L-homocysteine (R08774). Catalysed by demethylmenaquinone methyltransferase / 2-methoxy-6-polyprenyl-1,4-benzoquinol methylase: ubiE.

Compounds on the reference map, across all species:
L-Tyrosine; 4-Hydroxybenzoate; p-Coumaroyl-CoA; Chorismate; Geranyl diphosphate; Geranylgeranyl diphosphate; Ubiquinol; trans-Cinnamate; Homogentisate; 4-Coumarate; Menaquinone; Isochorismate; 3-(4-Hydroxyphenyl)pyruvate; Phylloquinone; alpha-Tocopherol; gamma-Tocopherol; 2-Succinylbenzoate; 4-Hydroxybenzoyl-CoA; 2-Succinylbenzoyl-CoA; Phylloquinol; 1,4-Dihydroxy-2-naphthoate; (R)-3-(4-Hydroxyphenyl)lactate; 4-(beta-D-Glucosyloxy)benzoate; all-trans-Nonaprenyl diphosphate; Phytyl diphosphate; 2-Polyprenylphenol; (1R,6R)-6-Hydroxy-2-succinylcyclohexa-2,4-diene-1-carboxylate; Menaquinol; all-trans-Polyprenyl diphosphate; 4-Hydroxy-3-polyprenylbenzoate; Vitamin K1 epoxide; Spirodilactone; Geranylhydroquinone; 2-Phytyl-1,4-naphthoquinone; delta-Tocopherol; beta-Tocopherol; alpha-Tocotrienol; beta-Tocotrienol; gamma-Tocotrienol; delta-Tocotrienol; 1,4-Dihydroxy-2-naphthoyl-CoA; 2-Methyl-6-phytylquinol; 2,3-Dimethyl-5-phytylquinol; 2-Succinyl-5-enolpyruvyl-6-hydroxy-3-cyclohexene-1-carboxylate; Plastoquinol-9; Futalosine; Dehypoxanthine futalosine; Cyclic dehypoxanthine futalosine; 1,4-Dihydroxy-6-naphthoate; Shikonin; 2-Polyprenyl-6-hydroxyphenol; 2-Polyprenyl-6-methoxyphenol; 3,4-Dihydroxy-5-polyprenylbenzoate; 3-Methoxy-4-hydroxy-5-polyprenylbenzoate; 2-Methyl-6-solanyl-1,4-benzoquinol; Geranyl-hydroxybenzoate; 3''-Hydroxy-geranylhydroquinone; Deoxyshikonin; Dihydroechinofuran; Dihydroshikonofuran; Demethylmenaquinol; 2-Methoxy-6-all-trans-polyprenyl-1,4-benzoquinol; 5-Methoxy-2-methyl-3-(all-trans-polyprenyl)benzene-1,4-diol; 2,3-Epoxymenaquinone; 6-Geranylgeranyl-2-methylbenzene-1,4-diol; 6-Geranylgeranyl-2,3-dimethylbenzene-1,4-diol; 3-[(1-Carboxyvinyl)oxy]benzoate; 6-Amino-6-deoxyfutalosine; Demethylphylloquinol; 3-Demethylubiquinol; 2-Carboxy-1,4-naphthoquinone

Name of this pathway: Ubiquinone and other terpenoid-quinone biosynthesis - Bacillus thuringiensis MC28
KEGG pathway btm00130
Class: Metabolism > Metabolism of cofactors and vitamins

Ubiquinone (UQ), also called coenzyme Q, and plastoquinone (PQ) are electron carriers in oxidative phosphorylation and photosynthesis, respectively. The quinoid nucleus of ubiquinone is derived from the shikimate pathway; 4-hydroxybenzoate is directly formed from chorismate in bacteria, while it can be formed from either chorismate or tyrosine in yeast. The following biosynthesis of terpenoid moiety involves reactions of prenylation, decarboxylation, and three hydroxylations alternating with three methylations. The order of these reactions are somewhat different between bacteria and yeast. Phylloquinone (vitamin K1), menaquinone (vitamin K2), and tocopherol (vitamin E) are fat-soluble vitamins. Phylloquinone is a compound present in all photosynthetic plants serving as a cofactor for photosystem I-mediated electron transport. Menaquinone is an obligatory component of the electron-transfer pathway in bacteria.

Related pathways:
* Oxidative phosphorylation; Phenylalanine, tyrosine and tryptophan biosynthesis; Terpenoid backbone biosynthesis
